Pathway: Metabolic pathways - Trametes versicolor (part 3 of 7)
KEGG pathway tvs01100
Organism: Trametes versicolor (Eukaryotes > Fungi > Basidiomycetes > Agaricomycetes)
Projected from a reference pathway through KEGG orthologs, so not all of it need apply to this organism.
Only part of this genome's gene assignments is listed here.

beta-Oxidation (module M00087, partly present):
6. trans-Tetradec-2-enoyl-CoA <=> (S)-3-Hydroxytetradecanoyl-CoA. (S)-3-Hydroxytetradecanoyl-CoA <=> trans-Tetradec-2-enoyl-CoA + H2O (R04740, EC 4.2.1.17). Catalysed by enoyl-CoA hydratase: TRAVEDRAFT_74886.
7. (S)-3-Hydroxytetradecanoyl-CoA <=> 3-Oxotetradecanoyl-CoA. Reaction R04739.
8. 3-Oxotetradecanoyl-CoA <=> Lauroyl-CoA + Acetyl-CoA. Lauroyl-CoA + Acetyl-CoA <=> CoA + 3-Oxotetradecanoyl-CoA (R03858, EC 2.3.1.16). Catalysed by acetyl-CoA acyltransferase 1: TRAVEDRAFT_158338, TRAVEDRAFT_159255, TRAVEDRAFT_58924.
9. Lauroyl-CoA <=> 2-trans-Dodecenoyl-CoA. Lauroyl-CoA + FAD <=> 2-trans-Dodecenoyl-CoA + FADH2 (R03857, EC 1.3.3.6, 1.3.8.7). Catalysed by acyl-CoA oxidase: TRAVEDRAFT_133733, TRAVEDRAFT_170256, TRAVEDRAFT_23749, TRAVEDRAFT_26215, TRAVEDRAFT_55970; acyl-CoA dehydrogenase: TRAVEDRAFT_57215.
10. 2-trans-Dodecenoyl-CoA <=> (S)-3-Hydroxydodecanoyl-CoA. (S)-3-Hydroxydodecanoyl-CoA <=> 2-trans-Dodecenoyl-CoA + H2O (R04170, EC 4.2.1.17). Catalysed by enoyl-CoA hydratase: TRAVEDRAFT_74886.
11. (S)-3-Hydroxydodecanoyl-CoA <=> 3-Oxododecanoyl-CoA. Reaction R04741.
12. 3-Oxododecanoyl-CoA <=> Decanoyl-CoA + Acetyl-CoA. Decanoyl-CoA + Acetyl-CoA <=> CoA + 3-Oxododecanoyl-CoA (R04742, EC 2.3.1.16). Catalysed by acetyl-CoA acyltransferase 1: TRAVEDRAFT_158338, TRAVEDRAFT_159255, TRAVEDRAFT_58924.
13. Decanoyl-CoA <=> trans-Dec-2-enoyl-CoA. Decanoyl-CoA + FAD <=> trans-Dec-2-enoyl-CoA + FADH2 (R04754, EC 1.3.3.6, 1.3.8.7). Catalysed by acyl-CoA oxidase: TRAVEDRAFT_133733, TRAVEDRAFT_170256, TRAVEDRAFT_23749, TRAVEDRAFT_26215, TRAVEDRAFT_55970; acyl-CoA dehydrogenase: TRAVEDRAFT_57215.
14. trans-Dec-2-enoyl-CoA <=> (S)-Hydroxydecanoyl-CoA. (S)-Hydroxydecanoyl-CoA <=> trans-Dec-2-enoyl-CoA + H2O (R04744, EC 4.2.1.17). Catalysed by enoyl-CoA hydratase: TRAVEDRAFT_74886.
15. (S)-Hydroxydecanoyl-CoA <=> 3-Oxodecanoyl-CoA. Reaction R04743.
16. 3-Oxodecanoyl-CoA <=> Octanoyl-CoA + Acetyl-CoA. Octanoyl-CoA + Acetyl-CoA <=> CoA + 3-Oxodecanoyl-CoA (R03778, EC 2.3.1.16). Catalysed by acetyl-CoA acyltransferase 1: TRAVEDRAFT_158338, TRAVEDRAFT_159255, TRAVEDRAFT_58924.
17. Octanoyl-CoA <=> trans-Oct-2-enoyl-CoA. Octanoyl-CoA + FAD <=> trans-Oct-2-enoyl-CoA + FADH2 (R03777, EC 1.3.3.6, 1.3.8.7). Catalysed by acyl-CoA oxidase: TRAVEDRAFT_133733, TRAVEDRAFT_170256, TRAVEDRAFT_23749, TRAVEDRAFT_26215, TRAVEDRAFT_55970; acyl-CoA dehydrogenase: TRAVEDRAFT_57215.
18. trans-Oct-2-enoyl-CoA <=> (S)-3-Hydroxyoctanoyl-CoA. (S)-3-Hydroxyoctanoyl-CoA <=> trans-Oct-2-enoyl-CoA + H2O (R04746, EC 4.2.1.17). Catalysed by enoyl-CoA hydratase: TRAVEDRAFT_74886.
19. (S)-3-Hydroxyoctanoyl-CoA <=> 3-Oxooctanoyl-CoA. Reaction R04745.
20. 3-Oxooctanoyl-CoA <=> Hexanoyl-CoA + Acetyl-CoA. Hexanoyl-CoA + Acetyl-CoA <=> CoA + 3-Oxooctanoyl-CoA (R04747, EC 2.3.1.16). Catalysed by acetyl-CoA acyltransferase 1: TRAVEDRAFT_158338, TRAVEDRAFT_159255, TRAVEDRAFT_58924.
21. Hexanoyl-CoA <=> trans-Hex-2-enoyl-CoA. Hexanoyl-CoA + FAD <=> trans-Hex-2-enoyl-CoA + FADH2 (R04751, EC 1.3.3.6, 1.3.8.5, 1.3.8.7). Catalysed by acyl-CoA oxidase: TRAVEDRAFT_133733, TRAVEDRAFT_170256, TRAVEDRAFT_23749, TRAVEDRAFT_26215, TRAVEDRAFT_55970; acyl-CoA dehydrogenase: TRAVEDRAFT_57215; short-chain 2-methylacyl-CoA dehydrogenase: TRAVEDRAFT_144721.
22. trans-Hex-2-enoyl-CoA <=> (S)-Hydroxyhexanoyl-CoA. (S)-Hydroxyhexanoyl-CoA <=> trans-Hex-2-enoyl-CoA + H2O (R04749, EC 4.2.1.17). Catalysed by enoyl-CoA hydratase: TRAVEDRAFT_74886.
23. (S)-Hydroxyhexanoyl-CoA <=> 3-Oxohexanoyl-CoA. Reaction R04748.
24. 3-Oxohexanoyl-CoA <=> Butanoyl-CoA + Acetyl-CoA. Acetyl-CoA + Butanoyl-CoA <=> CoA + 3-Oxohexanoyl-CoA (R01177, EC 2.3.1.16, 2.3.1.9). Catalysed by acetyl-CoA C-acetyltransferase: TRAVEDRAFT_116179; acetyl-CoA acyltransferase 1: TRAVEDRAFT_158338, TRAVEDRAFT_159255, TRAVEDRAFT_58924.
25. Butanoyl-CoA <=> Crotonoyl-CoA. Butanoyl-CoA + FAD <=> FADH2 + Crotonoyl-CoA (R01175, EC 1.3.3.6, 1.3.8.7). Catalysed by acyl-CoA oxidase: TRAVEDRAFT_133733, TRAVEDRAFT_170256, TRAVEDRAFT_23749, TRAVEDRAFT_26215, TRAVEDRAFT_55970; acyl-CoA dehydrogenase: TRAVEDRAFT_57215; short-chain 2-methylacyl-CoA dehydrogenase: TRAVEDRAFT_144721.
26. Crotonoyl-CoA <=> (S)-3-Hydroxybutanoyl-CoA. (S)-3-Hydroxybutanoyl-CoA <=> Crotonoyl-CoA + H2O (R03026, EC 4.2.1.17). Catalysed by enoyl-CoA hydratase: TRAVEDRAFT_74886.
27. (S)-3-Hydroxybutanoyl-CoA <=> Acetoacetyl-CoA. Reaction R01975.
28. Acetoacetyl-CoA <=> Acetyl-CoA. 2 Acetyl-CoA <=> CoA + Acetoacetyl-CoA (R00238, EC 2.3.1.16, 2.3.1.9). Catalysed by acetyl-CoA C-acetyltransferase: TRAVEDRAFT_116179; acetyl-CoA acyltransferase 1: TRAVEDRAFT_158338, TRAVEDRAFT_159255, TRAVEDRAFT_58924.

Leucine degradation, leucine => acetoacetate + acetyl-CoA (module M00036, partly present):
1. L-Leucine <=> 4-Methyl-2-oxopentanoate. L-Leucine + 2-Oxoglutarate <=> 4-Methyl-2-oxopentanoate + L-Glutamate (R01090, EC 2.6.1.42). Catalysed by branched-chain amino acid aminotransferase: TRAVEDRAFT_108904, TRAVEDRAFT_43162, TRAVEDRAFT_49516.
2. 4-Methyl-2-oxopentanoate + Enzyme N6-(lipoyl)lysine => [Dihydrolipoyllysine-residue (2-methylpropanoyl)transferase] S-(3-methylbutanoyl)dihydrolipoyllysine. 4-Methyl-2-oxopentanoate + Thiamin diphosphate <=> 3-Methyl-1-hydroxybutyl-ThPP + CO2 (R07601, EC 1.2.4.4). Catalysed by 2-oxoisovalerate dehydrogenase E1 component subunit alpha: TRAVEDRAFT_75734. Then: 3-Methyl-1-hydroxybutyl-ThPP + Enzyme N6-(lipoyl)lysine <=> [Dihydrolipoyllysine-residue (2-methylpropanoyl)transferase] S-(3-methylbutanoyl)dihydrolipoyllysine + Thiamin diphosphate (R07602, EC 1.2.4.4). Catalysed by 2-oxoisovalerate dehydrogenase E1 component subunit alpha: TRAVEDRAFT_75734.
3. [Dihydrolipoyllysine-residue (2-methylpropanoyl)transferase] S-(3-methylbutanoyl)dihydrolipoyllysine <=> 3-Methylbutanoyl-CoA + Enzyme N6-(dihydrolipoyl)lysine. 3-Methylbutanoyl-CoA + Enzyme N6-(dihydrolipoyl)lysine <=> CoA + [Dihydrolipoyllysine-residue (2-methylpropanoyl)transferase] S-(3-methylbutanoyl)dihydrolipoyllysine (R04097, EC 2.3.1.168). Catalysed by 2-oxoisovalerate dehydrogenase E2 component (dihydrolipoyl transacylase): TRAVEDRAFT_42538.
4. Enzyme N6-(dihydrolipoyl)lysine <=> Enzyme N6-(lipoyl)lysine. Reaction R07618 (TRAVEDRAFT_127790), as in step 6 of module M00009.
5. From the product of step 3: 3-Methylbutanoyl-CoA <=> 3-Methylcrotonyl-CoA. 3-Methylbutanoyl-CoA + FAD <=> 3-Methylcrotonyl-CoA + FADH2 (R04095, EC 1.3.8.7). Catalysed by acyl-CoA dehydrogenase: TRAVEDRAFT_57215.
6. 3-Methylcrotonyl-CoA <=> 3-Methylglutaconyl-CoA. ATP + 3-Methylcrotonyl-CoA + HCO3- <=> ADP + Orthophosphate + 3-Methylglutaconyl-CoA (R04138, EC 6.4.1.4). Catalysed by 3-methylcrotonyl-CoA carboxylase alpha subunit: TRAVEDRAFT_61659; 3-methylcrotonyl-CoA carboxylase beta subunit: TRAVEDRAFT_56981.
7. 3-Methylglutaconyl-CoA <=> (S)-3-Hydroxy-3-methylglutaryl-CoA. (S)-3-Hydroxy-3-methylglutaryl-CoA <=> 3-Methylglutaconyl-CoA + H2O (R02085, EC 4.2.1.18). Catalysed by methylglutaconyl-CoA hydratase: TRAVEDRAFT_44310.
8. (S)-3-Hydroxy-3-methylglutaryl-CoA <=> Acetoacetate. (S)-3-Hydroxy-3-methylglutaryl-CoA <=> Acetyl-CoA + Acetoacetate (R01360, EC 4.1.3.4). Catalysed by hydroxymethylglutaryl-CoA lyase: TRAVEDRAFT_40216.

Photorespiration (module M00532, partly present):
1. D-Ribulose 1,5-bisphosphate <=> 2-Phosphoglycolate + 3-Phospho-D-glycerate. Reaction R03140.
2. 2-Phosphoglycolate <=> Glycolate. Reaction R01334.
3. Glycolate + Oxygen <=> Glyoxylate + Hydrogen peroxide. Reaction R00475.
4. Hydrogen peroxide => Oxygen. 2 Hydrogen peroxide <=> Oxygen + 2 H2O (R00009, EC 1.11.1.6). Catalysed by catalase: TRAVEDRAFT_133329, TRAVEDRAFT_152398, TRAVEDRAFT_158944.
5. From the product of step 3: Glyoxylate + L-Glutamate <=> 2-Oxoglutarate + Glycine. Glycine + 2-Oxoglutarate <=> Glyoxylate + L-Glutamate (R00372, EC 2.6.1.44). Catalysed by alanine-glyoxylate transaminase / serine-glyoxylate transaminase / serine-pyruvate transaminase: TRAVEDRAFT_29244.
- Alternative to step 5: Glyoxylate <=> Glycine. L-Alanine + Glyoxylate <=> Pyruvate + Glycine (R00369, EC 2.6.1.44). Catalysed by alanine-glyoxylate transaminase / serine-glyoxylate transaminase / serine-pyruvate transaminase: TRAVEDRAFT_29244.
6. Glycine <=> L-Serine. Reaction R00945 (TRAVEDRAFT_157272), as in step 1 of module M00141.
7. L-Serine + Glyoxylate <=> Hydroxypyruvate + Glycine (R00588, EC 2.6.1.45). Catalysed by alanine-glyoxylate transaminase / serine-glyoxylate transaminase / serine-pyruvate transaminase: TRAVEDRAFT_29244.
8. Hydroxypyruvate <=> D-Glycerate. D-Glycerate + NAD+ <=> Hydroxypyruvate + NADH + H+ (R01388, EC 1.1.1.81). Catalysed by glyoxylate/hydroxypyruvate reductase: TRAVEDRAFT_129867, TRAVEDRAFT_50042. Alternatively: D-Glycerate + NADP+ <=> Hydroxypyruvate + NADPH + H+ (R01392, EC 1.1.1.79, 1.1.1.81). Catalysed by glyoxylate/hydroxypyruvate reductase: TRAVEDRAFT_129867, TRAVEDRAFT_50042.
9. D-Glycerate <=> 3-Phospho-D-glycerate. ATP + D-Glycerate <=> ADP + 3-Phospho-D-glycerate (R01514, EC 2.7.1.31). Catalysed by D-glycerate 3-kinase: TRAVEDRAFT_154346.
10. From the product of step 7: Glycine <=> Ammonia. Reaction R01221 (TRAVEDRAFT_68131, TRAVEDRAFT_127790, TRAVEDRAFT_71817, TRAVEDRAFT_158632), as in step 4 of module M00621.

Lysine degradation, lysine => saccharopine => acetoacetyl-CoA (module M00032, partly present):
1. L-Lysine <=> N6-(L-1,3-Dicarboxypropyl)-L-lysine. Reaction R00716.
2. N6-(L-1,3-Dicarboxypropyl)-L-lysine <=> L-2-Aminoadipate 6-semialdehyde. Reaction R02313.
3. L-2-Aminoadipate 6-semialdehyde <=> L-2-Aminoadipate. L-2-Aminoadipate 6-semialdehyde + NAD+ + H2O <=> L-2-Aminoadipate + NADH + H+ (R03102, EC 1.2.1.31). Catalysed by aldehyde dehydrogenase family 7 member A1: TRAVEDRAFT_31575. Alternatively: L-2-Aminoadipate 6-semialdehyde + NADP+ + H2O <=> L-2-Aminoadipate + NADPH + H+ (R03103, EC 1.2.1.31). Catalysed by aldehyde dehydrogenase family 7 member A1: TRAVEDRAFT_31575.
4. L-2-Aminoadipate <=> 2-Oxoadipate. Reaction R01939 (TRAVEDRAFT_133162, TRAVEDRAFT_56842), as in step 5 of module M00030.
5. 2-Oxoadipate + Enzyme N6-(lipoyl)lysine => [Dihydrolipoyllysine-residue succinyltransferase] S-glutaryldihydrolipoyllysine. 2-Oxoadipate + Enzyme N6-(lipoyl)lysine <=> [Dihydrolipoyllysine-residue succinyltransferase] S-glutaryldihydrolipoyllysine + CO2 (R01940, EC 1.2.4.-). Catalysed by 2-oxoadipate dehydrogenase E1 component: TRAVEDRAFT_50847. Alternatively: 2-Oxoadipate + Thiamin diphosphate <=> 4-Carboxy-1-hydroxybutyryl-ThPP + CO2 (R13166, EC 1.2.4.-). Catalysed by 2-oxoadipate dehydrogenase E1 component: TRAVEDRAFT_50847. Then: 4-Carboxy-1-hydroxybutyryl-ThPP + Enzyme N6-(lipoyl)lysine <=> [Dihydrolipoyllysine-residue succinyltransferase] S-glutaryldihydrolipoyllysine + Thiamin diphosphate (R13167, EC 1.2.4.-). Catalysed by 2-oxoadipate dehydrogenase E1 component: TRAVEDRAFT_50847.
6. [Dihydrolipoyllysine-residue succinyltransferase] S-glutaryldihydrolipoyllysine => Glutaryl-CoA. Glutaryl-CoA + Enzyme N6-(dihydrolipoyl)lysine <=> CoA + [Dihydrolipoyllysine-residue succinyltransferase] S-glutaryldihydrolipoyllysine (R02571, EC 2.3.1.61). Catalysed by 2-oxoglutarate dehydrogenase E2 component (dihydrolipoamide succinyltransferase): TRAVEDRAFT_30906.
- Alternative to steps 5-6: 2-Oxoadipate <=> Glutaryl-CoA. 2-Oxoadipate + CoA + NAD+ <=> Glutaryl-CoA + CO2 + NADH + H+ (R01933, EC 1.2.1.-). Catalysed by dihydrolipoyl dehydrogenase: TRAVEDRAFT_127790; 2-oxoglutarate dehydrogenase E2 component (dihydrolipoamide succinyltransferase): TRAVEDRAFT_30906; 2-oxoadipate dehydrogenase E1 component: TRAVEDRAFT_50847.
7. New starting compound: Enzyme N6-(dihydrolipoyl)lysine <=> Enzyme N6-(lipoyl)lysine. Reaction R07618 (TRAVEDRAFT_127790), as in step 6 of module M00009.
8. From the product of step 6: Glutaryl-CoA <=> Crotonoyl-CoA. Glutaryl-CoA + Electron-transferring flavoprotein <=> Crotonoyl-CoA + Reduced electron-transferring flavoprotein + CO2 (R02488, EC 1.3.8.6). Catalysed by glutaryl-CoA dehydrogenase: TRAVEDRAFT_74291.
9. Crotonoyl-CoA <=> (S)-3-Hydroxybutanoyl-CoA. Reaction R03026 (TRAVEDRAFT_74886), as in step 26 of module M00087.
10. (S)-3-Hydroxybutanoyl-CoA <=> Acetoacetyl-CoA. Reaction R01975.

Methionine biosynthesis, aspartate => homoserine => methionine (module M00017, partly present):
1. L-Aspartate <=> 4-Phospho-L-aspartate. ATP + L-Aspartate <=> ADP + 4-Phospho-L-aspartate (R00480, EC 2.7.2.4). Catalysed by aspartate kinase: TRAVEDRAFT_151940.
2. 4-Phospho-L-aspartate <=> L-Aspartate 4-semialdehyde. Reaction R02291.
3. L-Aspartate 4-semialdehyde <=> L-Homoserine. L-Homoserine + NAD+ <=> L-Aspartate 4-semialdehyde + NADH + H+ (R01773, EC 1.1.1.3). Catalysed by homoserine dehydrogenase: TRAVEDRAFT_30896. Alternatively: L-Homoserine + NADP+ <=> L-Aspartate 4-semialdehyde + NADPH + H+ (R01775, EC 1.1.1.3). Catalysed by homoserine dehydrogenase: TRAVEDRAFT_30896.
4. L-Homoserine <=> O-Succinyl-L-homoserine. Succinyl-CoA + L-Homoserine <=> CoA + O-Succinyl-L-homoserine (R01777, EC 2.3.1.46). Catalysed by homoserine O-acetyltransferase/O-succinyltransferase: TRAVEDRAFT_149725.
5. O-Succinyl-L-homoserine <=> L-Cystathionine. O-Succinyl-L-homoserine + L-Cysteine <=> L-Cystathionine + Succinate (R03260, EC 2.5.1.48). Catalysed by cystathionine gamma-synthase: TRAVEDRAFT_142870, TRAVEDRAFT_153079.
6. From the product of step 3: L-Homoserine <=> O-Phospho-L-homoserine. ATP + L-Homoserine <=> ADP + O-Phospho-L-homoserine (R01771, EC 2.7.1.39). Catalysed by homoserine kinase: TRAVEDRAFT_159793.
7. O-Phospho-L-homoserine <=> L-Cystathionine. Reaction R13363.
8. L-Cystathionine <=> L-Homocysteine. Reaction R01286.
9. L-Homocysteine <=> L-Methionine. Reaction R00946 or R04405.

Ascorbate biosynthesis, animals, glucose-1P => ascorbate (module M00129, partly present):
1. D-Glucose 1-phosphate <=> UDP-glucose. Reaction R00289 (TRAVEDRAFT_26433, TRAVEDRAFT_43337), as in step 3 of module M00549.
2. UDP-glucose <=> UDP-glucuronate. UDP-glucose + H2O + 2 NAD+ <=> UDP-glucuronate + 2 NADH + 2 H+ (R00286, EC 1.1.1.22). Catalysed by UDPglucose 6-dehydrogenase: TRAVEDRAFT_60939.
3. UDP-glucuronate <=> beta-D-Glucuronoside. Reaction R01383.
4. beta-D-Glucuronoside <=> D-Glucuronate. Reaction R01478.
5. D-Glucuronate <=> L-Gulonate. L-Gulonate + NADP+ <=> D-Glucuronate + NADPH + H+ (R01481, EC 1.1.1.2). Catalysed by alcohol dehydrogenase (NADP+): TRAVEDRAFT_146650, TRAVEDRAFT_16319, TRAVEDRAFT_29117, TRAVEDRAFT_42893, TRAVEDRAFT_55968.
6. L-Gulonate <=> L-Gulono-1,4-lactone. L-Gulono-1,4-lactone + H2O <=> L-Gulonate (R02933, EC 3.1.1.17). Catalysed by gluconolactonase: TRAVEDRAFT_50621.
7. L-Gulono-1,4-lactone => Ascorbate. L-Gulono-1,4-lactone + Oxygen <=> L-xylo-Hexulonolactone + Hydrogen peroxide (R03184, EC 1.1.3.8). Catalysed by L-gulonolactone oxidase: TRAVEDRAFT_30092. Then: Ascorbate <=> L-xylo-Hexulonolactone (R00647). Non-enzymatic. Alternatively: L-Gulono-1,4-lactone + Oxygen <=> Ascorbate + Hydrogen peroxide (R10053, EC 1.1.3.8). Catalysed by L-gulonolactone oxidase: TRAVEDRAFT_30092.

Tryptophan metabolism, tryptophan => kynurenine => 2-aminomuconate (module M00038, partly present):
1. L-Tryptophan <=> L-Formylkynurenine. L-Tryptophan + Oxygen <=> L-Formylkynurenine (R00678, EC 1.13.11.52). Catalysed by indoleamine 2,3-dioxygenase: TRAVEDRAFT_118782, TRAVEDRAFT_168783.
2. L-Formylkynurenine <=> L-Kynurenine. Reaction R01959.
3. L-Kynurenine <=> 3-Hydroxy-L-kynurenine. L-Kynurenine + Oxygen + NADPH + H+ <=> 3-Hydroxy-L-kynurenine + NADP+ + H2O (R01960, EC 1.14.13.9). Catalysed by kynurenine 3-monooxygenase: TRAVEDRAFT_57395.
4. 3-Hydroxy-L-kynurenine <=> 3-Hydroxyanthranilate. 3-Hydroxy-L-kynurenine + H2O <=> 3-Hydroxyanthranilate + L-Alanine (R02668, EC 3.7.1.3). Catalysed by kynureninase: TRAVEDRAFT_27749.
5. 3-Hydroxyanthranilate <=> 2-Amino-3-carboxymuconate semialdehyde. 3-Hydroxyanthranilate + Oxygen <=> 2-Amino-3-carboxymuconate semialdehyde (R02665, EC 1.13.11.6). Catalysed by 3-hydroxyanthranilate 3,4-dioxygenase: TRAVEDRAFT_152599.
6. 2-Amino-3-carboxymuconate semialdehyde <=> 2-Aminomuconate semialdehyde. 2-Amino-3-carboxymuconate semialdehyde <=> 2-Aminomuconate semialdehyde + CO2 (R04323, EC 4.1.1.45). Catalysed by aminocarboxymuconate-semialdehyde decarboxylase: TRAVEDRAFT_116156.
7. 2-Aminomuconate semialdehyde <=> 2-Aminomuconate. Reaction R03889.

Pyrimidine deoxyribonucleotide biosynthesis, UDP => dTTP (module M00938, partly present):
1. UDP <=> dUDP. Reaction R02018 (TRAVEDRAFT_28460, TRAVEDRAFT_41085, TRAVEDRAFT_137477, TRAVEDRAFT_63110, TRAVEDRAFT_69658), as in step 7 of module M00053.
2. dUDP <=> dUTP. Reaction R02331 (TRAVEDRAFT_28124), as in step 8 of module M00053.
3. dUTP <=> dUMP. dUTP + H2O <=> dUMP + Diphosphate (R02100, EC 3.6.1.23). Catalysed by dUTP diphosphatase: TRAVEDRAFT_143884.
4. dUMP <=> dTMP. dUMP + 5,10-Methylenetetrahydrofolate <=> Dihydrofolate + dTMP (R02101, EC 2.1.1.45). Catalysed by thymidylate synthase: TRAVEDRAFT_61593.
5. dTMP <=> dTDP. Reaction R02094.
6. dTDP <=> dTTP. ATP + dTDP <=> ADP + dTTP (R02093, EC 2.7.4.6). Catalysed by nucleoside-diphosphate kinase: TRAVEDRAFT_28124.

Thiamine biosynthesis, pyridoxal-5P => TMP/thiamine/TPP (module M00898, partly present):
1. Glycine + NAD+ <=> ADP-5-ethyl-4-methylthiazole-2-carboxylate. NAD+ + Glycine + [Protein]-L-cysteine <=> ADP-5-ethyl-4-methylthiazole-2-carboxylate + Nicotinamide + [Protein]-dehydroalanine + 3 H2O (R10685, EC 2.4.2.60). Catalysed by cysteine-dependent adenosine diphosphate thiazole synthase: TRAVEDRAFT_71517.
2. ADP-5-ethyl-4-methylthiazole-2-carboxylate <=> 2-(2-Carboxy-4-methylthiazol-5-yl)ethyl phosphate. Reaction R10711.
3. New starting compound: Pyridoxal phosphate <=> 4-Amino-2-methyl-5-(phosphooxymethyl)pyrimidine. Reaction R10686.
4. 4-Amino-2-methyl-5-(phosphooxymethyl)pyrimidine <=> 4-Amino-5-hydroxymethyl-2-methylpyrimidine diphosphate. ATP + 4-Amino-2-methyl-5-(phosphooxymethyl)pyrimidine <=> ADP + 4-Amino-5-hydroxymethyl-2-methylpyrimidine diphosphate (R04509, EC 2.7.4.7). Catalysed by hydroxymethylpyrimidine/phosphomethylpyrimidine kinase / thiaminase: TRAVEDRAFT_146719.
5. 4-Amino-5-hydroxymethyl-2-methylpyrimidine diphosphate + 2-(2-Carboxy-4-methylthiazol-5-yl)ethyl phosphate <=> Thiamin monophosphate. 4-Amino-5-hydroxymethyl-2-methylpyrimidine diphosphate + 2-(2-Carboxy-4-methylthiazol-5-yl)ethyl phosphate <=> Thiamin monophosphate + Diphosphate + CO2 (R10712, EC 2.5.1.3). Catalysed by thiamine-phosphate diphosphorylase / hydroxyethylthiazole kinase: TRAVEDRAFT_26528.
6. Thiamin monophosphate <=> Thiamine. Thiamin monophosphate + H2O <=> Thiamine + Orthophosphate (R02135, EC 3.1.3.2). Catalysed by acid phosphatase: TRAVEDRAFT_126663, TRAVEDRAFT_152363, TRAVEDRAFT_38763; low molecular weight phosphotyrosine protein phosphatase: TRAVEDRAFT_41775.
7. Thiamine <=> Thiamin diphosphate. ATP + Thiamine <=> AMP + Thiamin diphosphate (R00619, EC 2.7.6.2). Catalysed by thiamine pyrophosphokinase: TRAVEDRAFT_168987.

beta-Oxidation, peroxisome, VLCFA (module M00861, partly present):
1. (6Z,9Z,12Z,15Z,18Z,21Z)-Tetracosahexaenoyl-CoA => (2E,6Z,9Z,12Z,15Z,18Z,21Z)-Tetracosaheptaenoyl-CoA. (6Z,9Z,12Z,15Z,18Z,21Z)-Tetracosahexaenoyl-CoA + Oxygen <=> (2E,6Z,9Z,12Z,15Z,18Z,21Z)-Tetracosaheptaenoyl-CoA + Hydrogen peroxide (R07934, EC 1.3.3.6). Catalysed by acyl-CoA oxidase: TRAVEDRAFT_133733, TRAVEDRAFT_170256, TRAVEDRAFT_23749, TRAVEDRAFT_26215, TRAVEDRAFT_55970.
2. (2E,6Z,9Z,12Z,15Z,18Z,21Z)-Tetracosaheptaenoyl-CoA => (3R,6Z,9Z,12Z,15Z,18Z,21Z)-3-Hydroxytetracosahexaenoyl-CoA. Reaction R07935.
3. (3R,6Z,9Z,12Z,15Z,18Z,21Z)-3-Hydroxytetracosahexaenoyl-CoA => (6Z,9Z,12Z,15Z,18Z,21Z)-3-Oxotetracosahexaenoyl-CoA. Reaction R07936.
4. (6Z,9Z,12Z,15Z,18Z,21Z)-3-Oxotetracosahexaenoyl-CoA => (4Z,7Z,10Z,13Z,16Z,19Z)-Docosahexaenoyl-CoA. (4Z,7Z,10Z,13Z,16Z,19Z)-Docosahexaenoyl-CoA + Acetyl-CoA <=> CoA + (6Z,9Z,12Z,15Z,18Z,21Z)-3-Oxotetracosahexaenoyl-CoA (R07937, EC 2.3.1.16, 2.3.1.176). Catalysed by acetyl-CoA acyltransferase 1: TRAVEDRAFT_158338, TRAVEDRAFT_159255, TRAVEDRAFT_58924; sterol carrier protein 2: TRAVEDRAFT_68666.
5. New starting compound: (6Z,9Z,12Z,15Z,18Z)-Tetracosapentaenoyl-CoA => (2E,6Z,9Z,12Z,15Z,18Z)-Tetracosahexaenoyl-CoA. (6Z,9Z,12Z,15Z,18Z)-Tetracosapentaenoyl-CoA + Oxygen <=> (2E,6Z,9Z,12Z,15Z,18Z)-Tetracosahexaenoyl-CoA + Hydrogen peroxide (R07950, EC 1.3.3.6). Catalysed by acyl-CoA oxidase: TRAVEDRAFT_133733, TRAVEDRAFT_170256, TRAVEDRAFT_23749, TRAVEDRAFT_26215, TRAVEDRAFT_55970.
6. (2E,6Z,9Z,12Z,15Z,18Z)-Tetracosahexaenoyl-CoA => (3R,6Z,9Z,12Z,15Z,18Z)-3-Hydroxytetracosapentaenoyl-CoA. Reaction R07951.
7. (3R,6Z,9Z,12Z,15Z,18Z)-3-Hydroxytetracosapentaenoyl-CoA => (6Z,9Z,12Z,15Z,18Z)-3-Oxotetracosapentaenoyl-CoA. Reaction R07952.
8. (6Z,9Z,12Z,15Z,18Z)-3-Oxotetracosapentaenoyl-CoA => (4Z,7Z,10Z,13Z,16Z)-Docosapentaenoyl-CoA. (4Z,7Z,10Z,13Z,16Z)-Docosapentaenoyl-CoA + Acetyl-CoA <=> CoA + (6Z,9Z,12Z,15Z,18Z)-3-Oxotetracosapentaenoyl-CoA (R07953, EC 2.3.1.16, 2.3.1.176). Catalysed by acetyl-CoA acyltransferase 1: TRAVEDRAFT_158338, TRAVEDRAFT_159255, TRAVEDRAFT_58924; sterol carrier protein 2: TRAVEDRAFT_68666.

Ornithine biosynthesis, glutamate => ornithine (module M00028, partly present):
1. L-Glutamate <=> N-Acetyl-L-glutamate. Acetyl-CoA + L-Glutamate <=> CoA + N-Acetyl-L-glutamate (R00259, EC 2.3.1.1). Catalysed by amino-acid N-acetyltransferase: TRAVEDRAFT_32927; glutamate N-acetyltransferase / amino-acid N-acetyltransferase: TRAVEDRAFT_148553.
2. N-Acetyl-L-glutamate <=> N-Acetyl-L-glutamate 5-phosphate. Reaction R02649.
3. N-Acetyl-L-glutamate 5-phosphate <=> N-Acetyl-L-glutamate 5-semialdehyde. Reaction R03443.
4. N-Acetyl-L-glutamate 5-semialdehyde <=> N-Acetylornithine. N-Acetylornithine + 2-Oxoglutarate <=> N-Acetyl-L-glutamate 5-semialdehyde + L-Glutamate (R02283, EC 2.6.1.11). Catalysed by acetylornithine aminotransferase: TRAVEDRAFT_144048.
5. N-Acetylornithine <=> L-Ornithine. N-Acetylornithine + L-Glutamate <=> L-Ornithine + N-Acetyl-L-glutamate (R02282, EC 2.3.1.35). Catalysed by glutamate N-acetyltransferase / amino-acid N-acetyltransferase: TRAVEDRAFT_148553.

Inositol phosphate metabolism, PI=> PIP2 => Ins(1,4,5)P3 => Ins(1,3,4,5)P4 (module M00130, partly present):
1. 1-Phosphatidyl-D-myo-inositol <=> 1-Phosphatidyl-1D-myo-inositol 4-phosphate. ATP + 1-Phosphatidyl-D-myo-inositol <=> ADP + 1-Phosphatidyl-1D-myo-inositol 4-phosphate (R03361, EC 2.7.1.67). Catalysed by phosphatidylinositol 4-kinase A: TRAVEDRAFT_145526; phosphatidylinositol 4-kinase type 2: TRAVEDRAFT_43796.
2. 1-Phosphatidyl-1D-myo-inositol 4-phosphate <=> 1-Phosphatidyl-D-myo-inositol 4,5-bisphosphate. ATP + 1-Phosphatidyl-1D-myo-inositol 4-phosphate <=> ADP + 1-Phosphatidyl-D-myo-inositol 4,5-bisphosphate (R03469, EC 2.7.1.68). Catalysed by 1-phosphatidylinositol-4-phosphate 5-kinase: TRAVEDRAFT_130304.
3. 1-Phosphatidyl-D-myo-inositol 4,5-bisphosphate <=> D-myo-Inositol 1,4,5-trisphosphate. 1-Phosphatidyl-D-myo-inositol 4,5-bisphosphate + H2O <=> D-myo-Inositol 1,4,5-trisphosphate + 1,2-Diacyl-sn-glycerol (R03435, EC 3.1.4.11). Catalysed by phosphatidylinositol phospholipase C, delta: TRAVEDRAFT_136210.
4. D-myo-Inositol 1,4,5-trisphosphate <=> 1D-myo-Inositol 1,3,4,5-tetrakisphosphate. Reaction R03433.

Galacturonate degradation, fungi, galacturonate => glycerol (module M00630, partly present):
1. D-Galacturonate <=> L-Galactonate. L-Galactonate + NADP+ <=> D-Galacturonate + NADPH + H+ (R07676, EC 1.1.1.-). Catalysed by D-galacturonate reductase: TRAVEDRAFT_68497. Alternatively: L-Galactonate + NAD+ <=> D-Galacturonate + NADH + H+ (R10565, EC 1.1.1.-). Catalysed by D-galacturonate reductase: TRAVEDRAFT_68497.
2. L-Galactonate <=> 2-Dehydro-3-deoxy-L-galactonate. Reaction R10532.
3. 2-Dehydro-3-deoxy-L-galactonate <=> L-Glyceraldehyde. Reaction R10550.
4. L-Glyceraldehyde <=> Glycerol. L-Glyceraldehyde + NADPH + H+ <=> Glycerol + NADP+ (R10563, EC 1.1.1.372). Catalysed by L-glyceraldehyde reductase: TRAVEDRAFT_31299.

GPI-anchor remodeling (module M00983, partly present):
1. C22970 <=> C22971. C22970 + H2O <=> C22971 + Hexadecanoic acid (R13398, EC 3.-.-.-). Catalysed by GPI inositol-deacylase: TRAVEDRAFT_44379.
2. C22971 <=> C22963. C22971 + H2O <=> C22963 + Ethanolamine phosphate (R13399, EC 3.1.-.-). Catalysed by ethanolamine phosphate phosphodiesterase: TRAVEDRAFT_114625, TRAVEDRAFT_69187.
3. C22963 <=> C22964. C22963 + H2O <=> C22964 + Unsaturated fatty acid (R13394, EC 3.1.1.-). Catalysed by post-GPI attachment to proteins factor 3: TRAVEDRAFT_19455.
4. C22964 <=> C22965. Reaction R13396.

Serine biosynthesis, glycerate-3P => serine (module M00020, partly present):
1. 3-Phospho-D-glycerate <=> 3-Phosphonooxypyruvate. 3-Phospho-D-glycerate + NAD+ <=> 3-Phosphonooxypyruvate + NADH + H+ (R01513, EC 1.1.1.95). Catalysed by D-3-phosphoglycerate dehydrogenase / 2-oxoglutarate reductase: TRAVEDRAFT_62115.
2. 3-Phosphonooxypyruvate <=> O-Phospho-L-serine. O-Phospho-L-serine + 2-Oxoglutarate <=> 3-Phosphonooxypyruvate + L-Glutamate (R04173, EC 2.6.1.52). Catalysed by phosphoserine aminotransferase: TRAVEDRAFT_156844.
3. O-Phospho-L-serine <=> L-Serine. Reaction R00582.

Guanine ribonucleotide biosynthesis, IMP => GDP,GTP (module M00050, partly present):
1. IMP <=> Xanthosine 5'-phosphate. IMP + NAD+ + H2O <=> Xanthosine 5'-phosphate + NADH + H+ (R01130, EC 1.1.1.205). Catalysed by IMP dehydrogenase: TRAVEDRAFT_144891.
2. Xanthosine 5'-phosphate <=> GMP. Reaction R01230 or R01231.
3. GMP <=> GDP. Reaction R00332.
4. GDP <=> GTP. ATP + GDP <=> ADP + GTP (R00330, EC 2.7.4.6). Catalysed by nucleoside-diphosphate kinase: TRAVEDRAFT_28124.

Glutathione biosynthesis, glutamate => glutathione (module M00118, partly present):
1. L-Glutamate <=> gamma-L-Glutamyl-L-cysteine. ATP + L-Glutamate + L-Cysteine <=> ADP + Orthophosphate + gamma-L-Glutamyl-L-cysteine (R00894, EC 6.3.2.2). Catalysed by glutamate---cysteine ligase catalytic subunit: TRAVEDRAFT_141427.
2. gamma-L-Glutamyl-L-cysteine <=> Glutathione. ATP + gamma-L-Glutamyl-L-cysteine + Glycine <=> ADP + Orthophosphate + Glutathione (R00497, EC 6.3.2.3). Catalysed by glutathione synthase: TRAVEDRAFT_175838.

Galactose degradation, Leloir pathway, galactose => alpha-D-glucose-1P (module M00632, partly present):
1. D-Galactose <=> alpha-D-Galactose (R10619, EC 5.1.3.3). Catalysed by aldose 1-epimerase: TRAVEDRAFT_72364.
2. alpha-D-Galactose <=> alpha-D-Galactose 1-phosphate. ATP + alpha-D-Galactose <=> ADP + alpha-D-Galactose 1-phosphate (R01092, EC 2.7.1.6). Catalysed by galactokinase: TRAVEDRAFT_37740.
3. alpha-D-Galactose 1-phosphate + UDP-glucose <=> UDP-alpha-D-galactose + D-Glucose 1-phosphate. Reaction R00955.
4. UDP-alpha-D-galactose <=> UDP-glucose. Reaction R00291.

Guanine ribonucleotide degradation, GMP => Urate (module M00959, partly present):
1. GMP <=> Guanosine. GMP + H2O <=> Guanosine + Orthophosphate (R01227, EC 3.1.3.5). Catalysed by 5'-nucleotidase: TRAVEDRAFT_165543; 5'/3'-nucleotidase: TRAVEDRAFT_165641, TRAVEDRAFT_59656.
2. Guanosine <=> Guanine. Reaction R02147.
3. Guanine <=> Xanthine. Guanine + H2O <=> Xanthine + Ammonia (R01676, EC 3.5.4.3). Catalysed by guanine deaminase: TRAVEDRAFT_120573.
4. Xanthine <=> Urate. Reaction R02103 or R02107.
